Cofactor and Prosthetic Group Metabolism in an organism or community that the file does not name
Subsystem of GCF_009876425.1 (pascalaldo/bigg_models_data), a genome-scale metabolic model of an organism or community that the file does not name. It holds 8 reactions and 14 genes.
The model file names no subsystems; reactions are grouped by the subsystem or pathway that their identifiers have in BiGG, VMH, KEGG or MetaCyc, so a group may be only a fragment of its pathway.

reaction | equation | compartment | EC | gene rule | PMID
GTPDPK_1: ATP:GTP 3'-diphosphotransferase | ATP + GTP -> AMP + Guanosine 3'-diphosphate 5'-triphosphate + H+ | cytosol | 2.7.6.5 | CLOINNGCF_009876425_21910 | -
NADK_1: NAD kinase | ATP + NAD+ -> ADP + NADP+ + H+ | cytosol | - | CLOINNGCF_009876425_13775 | -
PNP_1: Purine-nucleoside phosphorylase | Phosphate + N Ribosylnicotinamide <-> Nicotinamide + Alpha-D-Ribose 1-phosphate + H+ | cytosol | - | CLOINNGCF_009876425_03550 | -
SMIA1: Staphyloferrin A Mediated Iron Acquisition | Fe2+ + Staphyloferrin A <-> Iron bound extracellular staphyloferrin A | extracellular space | - | CLOINNGCF_009876425_05330 | -
SMIB1: Staphyloferrin B Mediated Iron Acquisition | Fe2+ + Staphyloferrin B <-> Iron bound extracellular staphyloferrin B | extracellular space | - | CLOINNGCF_009876425_05330 | -
THIORDXi: Hydrogen peroxide reductase (thioredoxin) | Hydrogen peroxide + Reduced thioredoxin -> 2 H2O + Oxidized thioredoxin | cytosol | 1.11.1.15, 1.11.1.16 | CLOINNGCF_009876425_02910 or CLOINNGCF_009876425_04365 or CLOINNGCF_009876425_09625 or CLOINNGCF_009876425_15565 or CLOINNGCF_009876425_15810 or (CLOINNGCF_009876425_02910 and CLOINNGCF_009876425_15565) or (CLOINNGCF_009876425_05260 and CLOINNGCF_009876425_09625) or (CLOINNGCF_009876425_15565 and CLOINNGCF_009876425_15810) or (CLOINNGCF_009876425_15565 and CLOINNGCF_009876425_18320) or (CLOINNGCF_009876425_15565 and CLOINNGCF_009876425_19615) | -
THZPSN_1: Thiazole phosphate synthesis | ATP + L-Cysteine + 1-deoxy-D-xylulose 5-phosphate + L-Tyrosine -> 4-Hydroxy-benzyl alcohol + 4-Methyl-5-(2-phosphoethyl)-thiazole + L-Alanine + AMP + CO2 + H2O + Diphosphate + H+ | cytosol | - | CLOINNGCF_009876425_04985 | -
TMDPK_1: Thiamine diphosphokinase | ATP + Thiamin -> AMP + Thiamine diphosphate + H+ | cytosol | - | CLOINNGCF_009876425_07485 | -

Genes: CLOINNGCF_009876425_21910, CLOINNGCF_009876425_13775, CLOINNGCF_009876425_03550, CLOINNGCF_009876425_05330, CLOINNGCF_009876425_02910, CLOINNGCF_009876425_04365, CLOINNGCF_009876425_09625, CLOINNGCF_009876425_15565, CLOINNGCF_009876425_15810, CLOINNGCF_009876425_05260, CLOINNGCF_009876425_18320, CLOINNGCF_009876425_19615, CLOINNGCF_009876425_04985, CLOINNGCF_009876425_07485